One subsystem of filtered-Reactions.tbl (DriesClose/Validation-PaRMMoSaHN), a genome-scale metabolic model of an organism or community that the file does not name: 4 reactions and 1 gene.

- D-glucose-6-phosphate <=> D-fructose-6-phosphate in the cytosol. D-glucose-6-phosphate aldose-ketose-isomerase (EC 5.3.1.9), encoded by BPNJPA_03435.
- beta-D-Glucose 6-phosphate <=> D-fructose-6-phosphate in the cytosol. beta-D-Glucose 6-phosphate ketol-isomerase (EC 5.3.1.9), encoded by BPNJPA_03435.
- D-glucose-6-phosphate <=> beta-D-Glucose 6-phosphate in the cytosol. alpha-D-Glucose 6-phosphate ketol-isomerase (EC 5.3.1.9), encoded by BPNJPA_03435.
- 6-O-phosphonato-alpha-D-glucopyranose <=> 6-O-phosphonato-beta-D-fructofuranose in the cytosol. alpha-D-Glucose 6-phosphate ketol-isomerase (EC 5.3.1.9), encoded by BPNJPA_03435.

Subsystem: sucrose biosynthesis III